Lipopolysaccharide biosynthesis in Escherichia coli KTE211
Subsystem of AGORA2 Escherichia coli KTE211, a genome-scale metabolic model of Escherichia coli KTE211, version 2.01. It holds 31 reactions and 36 genes.

1. Glucosyltransferase IV, reversible, EC 2.4.1.-
   phosphate + Sucrose ⇌ D-Fructose + D-Glucose 1-phosphate  (cytosol)
   Genes: WP_001296038.1

2. 3-deoxy-D-manno-octulosonic-acid 8-phosphate synthease, reversible, EC 2.5.1.55
   D-Arabinose 5-phosphate + H2O + Phosphoenolpyruvate ⇌ 3-Deoxy-D-manno-octulosonate 8-phosphate + phosphate  (cytosol)
   Genes: A15W_RS13950

3. 3-deoxy-manno-octulosonate-8-phosphatase, EC 3.1.3.45
   H2O + 3-Deoxy-D-manno-octulosonate 8-phosphate → 3-Deoxy-D-manno-2-octulosonate + phosphate  (cytosol)
   Genes: A15W_RS04510

4. 3-deoxy-manno-octulosonate cytidylyltransferase, EC 2.7.7.38
   CTP + 3-Deoxy-D-manno-2-octulosonate → CMP-3-deoxy-D-manno-octulosonate + Diphosphate  (cytosol)
   Genes: (WP_000011610.1 or WP_000030748.1 or A15W_RS15635 or A15W_RS05775) or (A15W_RS19645 or WP_000922441.1)

5. 3-deoxy-D-manno-octulosonic acid transferase, EC 2.4.99.13
   CMP-3-deoxy-D-manno-octulosonate + KDO-lipid IV(A) ⇌ CMP + H+ + KDO(2)-lipid IV(A)  (cytosol)

6. Endotoxin Synthesis (lauroyl transferase), EC 2.3.1.-
   Dodecanoyl-ACP (n-C12:0ACP) + KDO(2)-lipid IV(A) → acyl carrier protein + KDO(2)-lipid IV(A) with laurate  (cytosol)
   Genes: A15W_RS11430 or A15W_RS08830 or WP_001295958.1 or A15W_RS15075

7. Endotoxin Synthesis (myristoyl transferase), EC 2.3.1.-
   KDO(2)-lipid IV(A) with laurate + Myristoyl-ACP (n-C14:0ACP) → acyl carrier protein + KDO(2)-lipid (A)  (cytosol)
   Genes: WP_001296141.1

8. heptosyltransferase I (LPS core synthesis), EC 2.4.1.-
   ADP-L-glycero-D-manno-heptose + KDO(2)-lipid (A) → ADP + H+ + heptosyl-kdo2-lipidA  (cytosol)
   Genes: A15W_RS02415

9. heptosyltransferase II (LPS core synthesis), EC 2.4.1.-
   ADP-L-glycero-D-manno-heptose + heptosyl-kdo2-lipidA → ADP + H+ + heptosyl-heptosyl-kdo2-lipidA  (cytosol)
   Genes: A15W_RS02420

10. LPS heptose kinase I (LPS core synthesis), EC 2.7.1.166
   ATP + heptosyl-heptosyl-kdo2-lipidA → ADP + H+ + phospho-heptosyl-heptosyl-kdo2-lipidA  (cytosol)
   Genes: A15W_RS02370

11. heptosyltransferase III (LPS core synthesis), EC 2.4.1.-
   ADP-L-glycero-D-manno-heptose + phospho-heptosyl-heptosyl-kdo2-lipidA → ADP + H+ + heptosyl-phospho-heptosyl-heptosyl-kdo2-lipidA  (cytosol)
   Genes: A15W_RS02360

12. LPS heptose kinase II (LPS core synthesis), EC 2.7.1.167
   ATP + heptosyl-phospho-heptosyl-heptosyl-kdo2-lipidA → ADP + H+ + phospho-heptosyl-phospho-heptosyl-heptosyl-kdo2-lipidA  (cytosol)
   Genes: A15W_RS02395

13. 3-deoxy-D-manno-octulosonic acid transferase III (LPS core biosynthesis), EC 2.4.99.12
   CMP-3-deoxy-D-manno-octulosonate + phospho-heptosyl-phospho-heptosyl-heptosyl-kdo2-lipidA → CMP + H+ + kdo-phospho-heptosyl-phospho-heptosyl-heptosyl-kdo2-lipidA  (cytosol)
   Genes: A15W_RS02400

14. rhamnosyltransferase I (LPS core biosynthesis), EC 2.4.1.-
   dTDP-L-rhamnose + kdo-phospho-heptosyl-phospho-heptosyl-heptosyl-kdo2-lipidA → dTDP + H+ + inner core oligosaccharide lipid A (E coli)  (cytosol)

15. glucosyltransferase I (LPS core synthesis), EC 2.4.1.-
   inner core oligosaccharide lipid A (E coli) + UDPglucose → glucosyl-inner core oligosaccharide lipid A + H+ + UDP  (cytosol)
   Genes: A15W_RS02365

16. galactosyltransferase I (LPS core synthesis), EC 2.4.1.-
   glucosyl-inner core oligosaccharide lipid A + UDPglucose → galactosyl-glucosyl-inner core oligosaccharide lipid A + H+ + UDP  (cytosol)
   Genes: A15W_RS02380

17. glucosyltransferase II (LPS core synthesis), EC 2.4.1.-
   galactosyl-glucosyl-inner core oligosaccharide lipid A + UDPglucose → glucosyl-galactosyl-glucosyl-inner core oligosaccharide lipid A + H+ + UDP  (cytosol)

18. glucosyltransferase III (LPS core synthesis), EC 2.4.1.-
   glucosyl-galactosyl-glucosyl-inner core oligosaccharide lipid A + UDPglucose → glucosyl-glucosyl-galactosyl-glucosyl-inner core oligosaccharide lipid A + H+ + UDP  (cytosol)

19. heptosyltransferase IV (LPS core synthesis), EC 2.4.1.56
   ADP-L-glycero-D-manno-heptose + glucosyl-glucosyl-galactosyl-glucosyl-inner core oligosaccharide lipid A → ADP + core oligosaccharide lipid A + H+  (cytosol)
   Genes: A15W_RS02405

20. 3-deoxy-D-manno-octulosonic acid transferase, EC 2.4.99.12
   CMP-3-deoxy-D-manno-octulosonate + 2,3,23-Tetrakis(beta-hydroxymyristoyl)-D-glucosaminyl-1,6-beta-D-glucosamine 1,4-bisphosphate → CMP + H+ + KDO-lipid IV(A)  (cytosol)

21. sedoheptulose 7-phosphate isomerase (reversible), EC 5.3.1.-
   Sedoheptulose 7-phosphate ⇌ D-Glycero-D-manno-heptose 7-phosphate  (cytosol)

22. D-glycero-D-manno-heptose 7-phosphate kinase, EC 2.7.1.167, 2.7.7.70
   ATP + D-Glycero-D-manno-heptose 7-phosphate → ADP + D-Glycero-D-manno-heptose 1,7-bisphosphate + H+  (cytosol)

23. D-glycero-D-manno-heptose 1,7-bisphosphate phosphatase, EC 3.1.3.82, 3.1.3.83
   D-Glycero-D-manno-heptose 1,7-bisphosphate + H2O → D-Glycero-D-manno-heptose 1-phosphate + phosphate  (cytosol)
   Genes: A15W_RS19515 or WP_001296149.1

24. D-glycero-D-manno-hepose 1-phosphate adenyltransferase, EC 2.7.1.167, 2.7.7.70
   ATP + D-Glycero-D-manno-heptose 1-phosphate + H+ → ADP-D-glycero-D-manno-heptose + Diphosphate  (cytosol)

25. ADP-D-glycero-D-manno-heptose epimerase, EC 5.1.3.20
   ADP-D-glycero-D-manno-heptose → ADP-L-glycero-D-manno-heptose  (cytosol)
   Genes: A15W_RS02425 or WP_001295733.1

26. dTDP-4-dehydrorhamnose reductase, reversible, EC 1.1.1.133
   dTDP-4-dehydro-6-deoxy-L-mannose(2-) + H+ + NADPH ⇌ dTDP-L-rhamnose + NADP+  (cytosol)
   Genes: A15W_RS10345 or A15W_RS10345

27. UDP-3-O-acetylglucosamine deacetylase, EC 3.5.1.108
   H2O + UDP-3-O-(3-hydroxytetradecanoyl)-N-acetylglucosamine → Acetate + UDP-3-O-(3-hydroxytetradecanoyl)-D-glucosamine  (cytosol)
   Genes: WP_000595482.1 or A15W_RS20060

28. UDP-3-O-(3-hydroxymyristoyl)glucosamine acyltransferase, EC 2.3.1.191
   (R)-3-Hydroxytetradecanoyl-[acyl-carrier protein] + UDP-3-O-(3-hydroxytetradecanoyl)-D-glucosamine → acyl carrier protein + H+ + UDP-2,3-bis(3-hydroxytetradecanoyl)glucosamine  (cytosol)
   Genes: A15W_RS19625

29. Lipid A disaccaride synthase, EC 2.4.1.182
   2,3-Bis(3-hydroxytetradecanoyl)-beta-D-glucosaminyl 1-phosphate + UDP-2,3-bis(3-hydroxytetradecanoyl)glucosamine → H+ + Lipid A Disaccharide + UDP  (cytosol)
   Genes: A15W_RS19610 or WP_000139678.1

30. Tetraacyldisaccharide 4kinase, EC 2.7.1.130
   ATP + Lipid A Disaccharide → ADP + H+ + 2,3,23-Tetrakis(beta-hydroxymyristoyl)-D-glucosaminyl-1,6-beta-D-glucosamine 1,4-bisphosphate  (cytosol)
   Genes: A15W_RS15650 or WP_000570547.1

31. UDP-sugar hydrolase, EC 3.6.1.45
   H2O + UDP-2,3-bis(3-hydroxytetradecanoyl)glucosamine → 2 H+ + 2,3-Bis(3-hydroxytetradecanoyl)-beta-D-glucosaminyl 1-phosphate + UMP  (cytosol)
   Genes: A15W_RS17445